One subsystem of EMBL GEMs Desulfovibrio desulfuricans subsp desulfuricans str ATCC 27774, a genome-scale metabolic model of Desulfovibrio desulfuricans subsp desulfuricans str ATCC 27774: 33 reactions and 9 genes.
The model file names no subsystems; reactions are grouped by the subsystem or pathway that their identifiers have in BiGG, VMH, KEGG or MetaCyc, so a group may be only a fragment of its pathway.

- FAD + Tetradecanoyl-CoA (n-C14:0CoA) ⇌ FADH2 + Trans-Tetradec-2-enoyl-CoA in the cytosol. Acyl-CoA dehydrogenase (tetradecanoyl-CoA) (EC 1.3.99.3), no gene assigned.
- Tetradecenoyl-CoA (n-C14:1CoA) ⇌ Trans-Tetradec-2-enoyl-CoA in the cytosol. 3-cis-2-trans-enoyl-CoA isomerase (EC 5.3.3.8), encoded by WP_012623993.1.
- (S)-3-Hydroxytetradecanoyl-CoA ⇌ H2O + Trans-Tetradec-2-enoyl-CoA in the cytosol. 3-hydroxyacyl-CoA dehydratase (3-hydroxytetradecanoyl-CoA) (EC 4.2.1.74), no gene assigned.
- FAD + Stearoyl-CoA (n-C18:0CoA) ⇌ FADH2 + Trans-Octadec-2-enoyl-CoA in the cytosol. Acyl-CoA dehydrogenase (octadecanoyl-CoA), no gene assigned.
- Octadecenoyl-CoA (n-C18:1CoA) ⇌ Trans-Octadec-2-enoyl-CoA in the cytosol. 3-cis-2-trans-enoyl-CoA isomerase (EC 5.3.3.8), encoded by WP_012623993.1.
- (S)-3-Hydroxyoctadecanoyl-CoA ⇌ H2O + Trans-Octadec-2-enoyl-CoA in the cytosol. 3-hydroxyacyl-CoA dehydratase (3-hydroxyoctadecanoyl-CoA) (EC 4.2.1.134), no gene assigned.
- Hexadecenoyl-CoA (n-C16:1CoA) ⇌ Trans-Hexadec-2-enoyl-CoA in the cytosol. 3-cis-2-trans-enoyl-CoA isomerase (EC 5.3.3.8), encoded by WP_012623993.1.
- FAD + Palmitoyl-CoA (n-C16:0CoA) ⇌ FADH2 + Trans-Hexadec-2-enoyl-CoA in the cytosol. Acyl-CoA dehydrogenase (hexadecanoyl-CoA) (EC 1.3.99.3), no gene assigned.
- (S)-3-Hydroxytetradecanoyl-CoA + NAD+ → 3-Oxotetradecanoyl-CoA + H+ + NADH in the cytosol. 3-hydroxyacyl-CoA dehydrogenase (3-oxotetradecanoyl-CoA) (EC 1.1.1.35), encoded by WP_012623993.1.
- (S)-3-Hydroxyoctadecanoyl-CoA + NAD+ → 3-Oxooctadecanoyl-CoA + H+ + NADH in the cytosol. 3-hydroxyacyl-CoA dehydrogenase (3-oxooctadecanoyl-CoA) (EC 1.1.1.35), encoded by WP_012623993.1.
- 3-Oxooctadecanoyl-CoA + CoA ⇌ Acetyl-CoA + Palmitoyl-CoA (n-C16:0CoA) in the cytosol. Acetyl-CoA acyltransferase (hexadecanoyl-CoA), (r), no gene assigned.
- Acetyl-CoA + ATP + Bicarbonate → ADP + H+ + Malonyl-CoA + Phosphate in the cytosol. Acetyl-CoA carboxylase (EC 6.4.1.2), no gene assigned.
- Acyl carrier protein + Malonyl-CoA ⇌ CoA + Malonyl-[acyl-carrier protein] in the cytosol. Malonyl-CoA-ACP transacylase (EC 2.3.1.86), encoded by WP_012624377.1 or WP_012625681.1 or (WP_012624377.1 and WP_012625238.1).
- Acetoacetyl-ACP + 14 H+ + 4 Malonyl-[acyl-carrier protein] + 10 NADPH → 4 Acyl carrier protein + 4 CO2 + Dodecanoyl-ACP (n-C12:0ACP) + 5 H2O + 10 NADP+ in the cytosol. Fatty acid biosynthesis (n-C12:0), encoded by WP_012624243.1 and WP_012624321.1 and WP_012624680.1 and WP_012625239.1.
- Acyl carrier protein + Acetyl-CoA ⇌ Acetyl-ACP + CoA in the cytosol. Acetyl-CoA ACP transacylase (EC 2.3.1.86), encoded by WP_012625236.1 or WP_012625239.1.
- Acetyl-ACP + H+ + Malonyl-[acyl-carrier protein] → Acyl carrier protein + Acetoacetyl-ACP + CO2 in the cytosol. Beta-ketoacyl-ACP synthase (EC 2.3.1.86), encoded by WP_012625236.1 or WP_012625239.1.
- Acetoacetyl-ACP + 17 H+ + 5 Malonyl-[acyl-carrier protein] + 12 NADPH → 5 Acyl carrier protein + 5 CO2 + 6 H2O + Myristoyl-ACP (n-C14:0ACP) + 12 NADP+ in the cytosol. Fatty acid biosynthesis (n-C14:0), encoded by WP_012624243.1 and WP_012624321.1 and WP_012624680.1 and WP_012625239.1.
- Acetoacetyl-ACP + 20 H+ + 6 Malonyl-[acyl-carrier protein] + 14 NADPH → 6 Acyl carrier protein + 6 CO2 + 7 H2O + 14 NADP+ + Palmitoyl-ACP (n-C16:0ACP) in the cytosol. Fatty acid biosynthesis (n-C16:0), encoded by WP_012624243.1 and WP_012624321.1 and WP_012624680.1 and WP_012625239.1.
- Dodecanoyl-ACP (n-C12:0ACP) + 2 H+ + Malonyl-[acyl-carrier protein] + NADPH → (R)-3-Hydroxytetradecanoyl-[acyl-carrier protein] + Acyl carrier protein + CO2 + NADP+ in the cytosol. 3-hydroxy-myristoyl-ACP synthesis, encoded by WP_012624321.1 and WP_012625239.1.
- Acetyl-CoA + H+ + Malonyl-[acyl-carrier protein] → Acetoacetyl-ACP + CO2 + CoA in the cytosol. Beta-ketoacyl-ACP synthase (2) (EC 2.3.1.180), encoded by WP_012625236.1 or WP_012625239.1.
- H+ + Malonyl-[acyl-carrier protein] → Acetyl-ACP + CO2 in the cytosol. Malonyl-ACP decarboxylase (EC 4.1.1.87), encoded by WP_012625236.1 or WP_012625239.1.
- Acetoacetyl-CoA + H+ + NADH ⇌ (S)-3-Hydroxybutanoyl-CoA + NAD+ in the cytosol. 3-hydroxyacyl-CoA dehydrogenase (acetoacetyl-CoA) (EC 1.1.1.35), no gene assigned.
- (S)-3-Hydroxybutanoyl-CoA + NAD+ → Acetoacetyl-CoA + H+ + NADH in the cytosol. 3-hydroxyacyl-CoA dehydrogenase (acetoacetyl-CoA) (EC 1.1.1.35), encoded by WP_012623993.1.
- 3-Oxohexanoyl-CoA + H+ + NADH ⇌ (S)-3-Hydroxyhexanoyl-CoA + NAD+ in the cytosol. 3-hydroxyacyl-CoA dehydrogenase (3-oxohexanoyl-CoA) (EC 1.1.1.35), no gene assigned.
- (S)-3-Hydroxyhexanoyl-CoA + NAD+ → 3-Oxohexanoyl-CoA + H+ + NADH in the cytosol. 3-hydroxyacyl-CoA dehydrogenase (3-oxohexanoyl-CoA) (EC 1.1.1.35), encoded by WP_012623993.1.
- 3-Oxooctanoyl-CoA + H+ + NADH ⇌ (S)-3-Hydroxyoctanoyl-CoA + NAD+ in the cytosol. 3-hydroxyacyl-CoA dehydrogenase (3-oxooctanoyl-CoA) (EC 1.1.1.35), no gene assigned.
- (S)-3-Hydroxyoctanoyl-CoA + NAD+ → 3-Oxooctanoyl-CoA + H+ + NADH in the cytosol. 3-hydroxyacyl-CoA dehydrogenase (3-oxooctanoyl-CoA) (EC 1.1.1.35), encoded by WP_012623993.1.
- 3-Oxodecanoyl-CoA + H+ + NADH ⇌ (S)-3-Hydroxydecanoyl-CoA + NAD+ in the cytosol. 3-hydroxyacyl-CoA dehydrogenase (3-oxodecanoyl-CoA) (EC 1.1.1.35), no gene assigned.
- (S)-3-Hydroxydecanoyl-CoA + NAD+ → 3-Oxodecanoyl-CoA + H+ + NADH in the cytosol. 3-hydroxyacyl-CoA dehydrogenase (3-oxodecanoyl-CoA) (EC 1.1.1.35), encoded by WP_012623993.1.
- 3-Oxododecanoyl-CoA + H+ + NADH ⇌ (S)-3-Hydroxydodecanoyl-CoA + NAD+ in the cytosol. 3-hydroxyacyl-CoA dehydrogenase (3-oxododecanoyl-CoA) (EC 1.1.1.35), no gene assigned.
- (S)-3-Hydroxydodecanoyl-CoA + NAD+ → 3-Oxododecanoyl-CoA + H+ + NADH in the cytosol. 3-hydroxyacyl-CoA dehydrogenase (3-oxododecanoyl-CoA) (EC 1.1.1.35), encoded by WP_012623993.1.
- 3-Oxohexadecanoyl-CoA + H+ + NADH ⇌ (S)-3-Hydroxyhexadecanoyl-CoA + NAD+ in the cytosol. 3-hydroxyacyl-CoA dehydrogenase (3-oxohexadecanoyl-CoA) (EC 1.1.1.35), no gene assigned.
- (S)-3-Hydroxyhexadecanoyl-CoA + NAD+ → 3-Oxohexadecanoyl-CoA + H+ + NADH in the cytosol. 3-hydroxyacyl-CoA dehydrogenase (3-oxohexadecanoyl-CoA) (EC 1.1.1.35), encoded by WP_012623993.1.

Subsystem: Membrane Lipid Metabolism